Purine synthesis in Escherichia coli O32 H37 str P4
Subsystem of AGORA2 Escherichia coli O32 H37 str P4, a genome-scale metabolic model of Escherichia coli O32 H37 str P4, version 2.01. It holds 13 reactions and 11 genes.

1. adenylsuccinate lyase, EC 4.3.2.2
   N6-(1,2-Dicarboxyethyl)-AMP ⇌ AMP + Fumarate  (cytosol)
   Genes: UWO_RS12660

2. adenylosuccinate lyase, EC 4.3.2.2
   (S)-2-[5-Amino-1-(5-phospho-D-ribosyl)imidazole-4-carboxamido]succinate ⇌ 5-Amino-1-(5-Phospho-D-ribosyl)imidazole-4-carboxamide + Fumarate  (cytosol)
   Genes: UWO_RS12660

3. Phosphoribosylaminoimidazolecarboxamide Formyltransferase, EC 2.1.2.3
   10-Formyltetrahydrofolate + 5-Amino-1-(5-Phospho-D-ribosyl)imidazole-4-carboxamide ⇌ 5-Formamido-1-(5-phospho-D-ribosyl)imidazole-4-carboxamide + 5,6,7,8-Tetrahydrofolate  (cytosol)
   Genes: 1167694.3.4598_12.peg

4. IMP Cyclohydrolase, EC 2.1.2.3, 3.5.4.10
   Water + IMP ⇌ 5-Formamido-1-(5-phospho-D-ribosyl)imidazole-4-carboxamide  (cytosol)
   Genes: 1167694.3.4598_12.peg

5. Glutamine Phosphoribosyldiphosphate Amidotransferase, EC 2.4.2.14
   L-glutamine + Water + 5-Phospho-alpha-D-ribose 1-diphosphate → L-glutamate + Diphosphate + 5-Phospho-beta-D-ribosylamine  (cytosol)
   Genes: 1167694.3.1205.peg

6. phosphoribosylglycinamide synthetase, EC 6.3.4.13
   ATP + Glycine + 5-Phospho-beta-D-ribosylamine → ADP + N1-(5-Phospho-D-ribosyl)glycinamide + proton + hydrogenphosphate  (cytosol)
   Genes: 1167694.3.4597.peg

7. phosphoribosylglycinamide formyltransferase, irreversible, EC 2.1.2.2
   10-Formyltetrahydrofolate + N1-(5-Phospho-D-ribosyl)glycinamide → N2-Formyl-N1-(5-phospho-D-ribosyl)glycinamide + proton + 5,6,7,8-Tetrahydrofolate  (cytosol)
   Genes: 1167694.3.1373_3.peg

8. Phosphoribosylformylglycinamidine Synthase, EC 6.3.5.3
   ATP + N2-Formyl-N1-(5-phospho-D-ribosyl)glycinamide + L-glutamine + Water → ADP + 2-(Formamido)-N1-(5-phospho-D-ribosyl)acetamidine + L-glutamate + proton + hydrogenphosphate  (cytosol)
   Genes: 1167694.3.1436_5_6.peg or 1167694.3.1436_5_6.peg

9. phosphoribosylaminoimidazole synthase, EC 6.3.3.1
   ATP + 2-(Formamido)-N1-(5-phospho-D-ribosyl)acetamidine → ADP + 5-amino-1-(5-phospho-D-ribosyl)imidazole + 2 proton + hydrogenphosphate  (cytosol)
   Genes: 1167694.3.1372_8.peg

10. Phosphoribosylaminoimidazole carboxylase, EC 4.1.1.21
   5-amino-1-(5-phospho-D-ribosyl)imidazole + ATP + Bicarbonate → 5-amino-1-(5-phospho-D-ribosyl)imidazole-4-carboxylate + ADP + proton + hydrogenphosphate  (cytosol)
   Genes: 1167694.3.3966_9.peg

11. phosphoribosylaminoimidazolesuccinocarboxamide synthase, EC 6.3.2.6
   5-amino-1-(5-phospho-D-ribosyl)imidazole-4-carboxylate + L-aspartate + ATP → (S)-2-[5-Amino-1-(5-phospho-D-ribosyl)imidazole-4-carboxamido]succinate + ADP + proton + hydrogenphosphate  (cytosol)
   Genes: 1167694.3.1348_10.peg

12. GAR transformylase-T, EC 2.1.2.-
   ATP + Formate + N1-(5-Phospho-D-ribosyl)glycinamide → ADP + N2-Formyl-N1-(5-phospho-D-ribosyl)glycinamide + proton + hydrogenphosphate  (cytosol)
   Genes: UWO_RS22270

13. Insosine Kinase, EC 2.7.1.73
   ATP + Inosine → ADP + proton + IMP  (cytosol)
   Genes: UWO_RS08465

Genes: UWO_RS12660, 1167694.3.4598_12.peg, 1167694.3.3966_9.peg, 1167694.3.1373_3.peg, UWO_RS22270, 1167694.3.1205.peg, UWO_RS08465, 1167694.3.4597.peg, 1167694.3.1372_8.peg, 1167694.3.1348_10.peg, 1167694.3.1436_5_6.peg